L-tyrosine biosynthesis II in an organism or community that the file does not name
Subsystem of PC (cumbof/muODE), a genome-scale metabolic model of an organism or community that the file does not name. It holds 3 reactions and 2 genes.

1. Chorismate pyruvatemutase (rxn01256_c0), EC 5.4.99.5
   Chorismate → Prephenate  (cytosol)
   Genes: CP102288_1_1415
   KEGG R01715; MetaNetX MNXR96708

2. L-arogenate:2-oxoglutarate aminotransferase (rxn01270_c0), EC 2.6.1.1, 2.6.1.57, 2.6.1.27
   Oxaloacetate + Pretyrosine ⇌ L-Aspartate + Prephenate  (cytosol)
   Genes: CP102288_1_16
   KEGG R01731; MetaNetX MNXR107146

3. L-arogenate:2-oxoglutarate aminotransferase (rxn05036_c0), EC 2.6.1.79
   2-Oxoglutarate + Pretyrosine ⇌ L-Glutamate + Prephenate  (cytosol)
   Genes: CP102288_1_16
   KEGG R07276; MetaNetX MNXR110959

Genes: CP102288_1_1415, CP102288_1_16